Glycolysis / Gluconeogenesis in Corynebacterium halotolerans YIM 70093 = DSM 44683
Subsystem of KBase model GCF_000341345.1, a genome-scale metabolic model of Corynebacterium halotolerans YIM 70093 = DSM 44683. It holds 18 reactions and 28 genes.
The model file names no subsystems; reactions are grouped by the subsystem or pathway that their identifiers have in BiGG, VMH, KEGG or MetaCyc, so a group may be only a fragment of its pathway.

1. GTP:oxaloacetate carboxy-lyase (adding GTP;phosphoenolpyruvate-forming) (rxn00305_c0), EC 4.1.1.32
   Oxaloacetate + GTP → CO2 + GDP + Phosphoenolpyruvate  (cytosol)
   Genes: A605_RS13200

2. ATP:pyruvate 2-O-phosphotransferase (rxn00148_c0), EC 2.7.1.40
   ATP + Pyruvate ⇌ ADP + Phosphoenolpyruvate + H+  (cytosol)
   Genes: A605_RS09265

3. 2-phospho-D-glycerate hydro-lyase (phosphoenolpyruvate-forming) (rxn00459_c0), EC 4.2.1.11
   2-Phospho-D-glycerate ⇌ H2O + Phosphoenolpyruvate  (cytosol)
   Genes: A605_RS04900

4. (S)-Lactate:NAD+ oxidoreductase (rxn00499_c0), EC 1.1.1.27
   NAD + L-Lactate ⇌ NADH + Pyruvate + H+  (cytosol)
   Genes: A605_RS13470

5. pyruvate:thiamin diphosphate acetaldehydetransferase (decarboxylating) (rxn00011_c0), EC 1.2.4.1, 2.2.1.6, 4.1.1.1
   Pyruvate + TPP + H+ → CO2 + 2-Hydroxyethyl-ThPP  (cytosol)
   Genes: A605_RS14070 or (A605_RS06530 and A605_RS06535) or A605_RS10150

6. 2-(alpha-Hydroxyethyl)thiamine diphosphate:lipoamide (rxn02342_c0), EC 1.2.4.1
   Lipoamide + 2-Hydroxyethyl-ThPP ⇌ TPP + S-Acetyldihydrolipoamide  (cytosol)
   Genes: A605_RS10150

7. rxn00544 (rxn00544_c0), EC 4.1.1.1
   TPP + Acetaldehyde ⇌ 2-Hydroxyethyl-ThPP  (cytosol)
   Genes: A605_RS14070

8. 2-Phospho-D-glycerate 2,3-phosphomutase (rxn01106_c0), EC 5.4.2.1, 5.4.2.11, 5.4.2.12
   2-Phospho-D-glycerate ⇌ 3-Phosphoglycerate  (cytosol)
   Genes: A605_RS02000 and A605_RS11020

9. ATP:3-phospho-D-glycerate 1-phosphotransferase (rxn01100_c0), EC 2.7.2.3
   ATP + 3-Phosphoglycerate ⇌ ADP + 1,3-Bisphospho-D-glycerate  (cytosol)
   Genes: A605_RS07775

10. D-Glyceraldehyde-3-phosphate:NAD+ oxidoreductase(phosphorylating) (rxn00781_c0), EC 1.2.1.12, 1.2.1.59
   NAD + Phosphate + Glyceraldehyde3-phosphate ⇌ NADH + H+ + 1,3-Bisphospho-D-glycerate  (cytosol)
   Genes: A605_RS07780

11. 3-Phospho-D-glyceroyl phosphate phosphohydrolase (rxn01103_c0), EC 3.6.1.7
   H2O + 1,3-Bisphospho-D-glycerate → Phosphate + H+ + 3-Phosphoglycerate  (cytosol)
   Genes: A605_RS09200

12. D-Glyceraldehyde-3-phosphate:NADP+ oxidoreductase(phosphorylating) (rxn00782_c0), EC 1.2.1.13, 1.2.1.59
   NADPH + H+ + 1,3-Bisphospho-D-glycerate → NADP + Phosphate + Glyceraldehyde3-phosphate  (cytosol)
   Genes: A605_RS04745

13. D-glyceraldehyde-3-phosphate aldose-ketose-isomerase (rxn00747_c0), EC 5.3.1.1
   Glyceraldehyde3-phosphate ⇌ Glycerone-phosphate  (cytosol)
   Genes: A605_RS07770

14. Ethanol:NAD+ oxidoreductase (rxn00543_c0), EC 1.1.1.1, 1.1.1.71
   NAD + Ethanol ⇌ NADH + H+ + Acetaldehyde  (cytosol)
   Genes: A605_RS00440 and A605_RS06385 and A605_RS00645 and A605_RS02935 and A605_RS01150

15. Acetaldehyde:NAD+ oxidoreductase (rxn00506_c0), EC 1.2.1.3, 1.2.1.5
   H2O + NAD + Acetaldehyde → NADH + Acetate + 2 H+  (cytosol)
   Genes: A605_RS07315 and A605_RS12915 and A605_RS00830 and A605_RS05555 and A605_RS02660 and A605_RS14095

16. alpha-D-Glucose 1-phosphate 1,6-phosphomutase (rxn00704_c0), EC 5.4.2.2, 5.4.2.5
   Glucose-1-phosphate ⇌ D-glucose-6-phosphate  (cytosol)
   Genes: A605_RS11875

17. alpha-D-Glucose 6-phosphate ketol-isomerase (rxn01977_c0), EC 5.1.3.15, 5.3.1.9
   D-glucose-6-phosphate ⇌ beta-D-Glucose 6-phosphate  (cytosol)
   Genes: A605_RS04270

18. beta-D-Glucose 6-phosphate ketol-isomerase (rxn02380_c0), EC 5.3.1.9
   beta-D-Glucose 6-phosphate ⇌ D-fructose-6-phosphate  (cytosol)
   Genes: A605_RS04270

Genes: A605_RS10150, A605_RS14070, A605_RS09265, A605_RS07780, A605_RS07315, A605_RS12915, A605_RS00830, A605_RS05555, A605_RS02660, A605_RS14095, A605_RS13200, A605_RS04270, A605_RS13470, A605_RS07770, A605_RS07775, A605_RS02000, A605_RS11020, A605_RS09200, A605_RS00440, A605_RS06385, A605_RS00645, A605_RS02935, A605_RS01150, A605_RS06530, A605_RS06535, A605_RS04900, A605_RS04745, A605_RS11875